Alanine and aspartate metabolism in Vibrio parahaemolyticus FORC 008
Subsystem of AGORA2 Vibrio parahaemolyticus FORC 008, a genome-scale metabolic model of Vibrio parahaemolyticus FORC 008, version 2.01. It holds 11 reactions and 12 genes.

- L-alanine + glyoxylate => Glycine + Pyruvate in the cytosol. Alanine glyoxylate aminotransferase (irreversible) (EC 2.6.1.44), encoded by Vibrio_parahaemolyticus_FORC_008__.RAST.CDS.311 and Vibrio_parahaemolyticus_FORC_008__.RAST.CDS.311.
- L-alanine + H2O + NAD+ <=> H+ + NADH + Ammonium + Pyruvate in the cytosol. Alanine dehydrogenase (EC 1.4.1.1), encoded by Vibrio_parahaemolyticus_FORC_008__.RAST.CDS.1966.
- L-alanine <=> D-alanine in the cytosol. Alanine Racemase (EC 5.1.1.1), encoded by Vibrio_parahaemolyticus_FORC_008__.RAST.CDS.292.
- 2 D-alanine + ATP => ADP + D-Alanyl-D-alanine + H+ + phosphate in the cytosol. D-alanine--D-alanine ligase (EC 6.3.2.4), no gene assigned.
- D-alanine + FAD + H2O => FADH2 + Ammonium + Pyruvate in the cytosol. D-Amino acid dehydrogenase (EC 1.4.99.1), encoded by Vibrio_parahaemolyticus_FORC_008__.RAST.CDS.2432.
- N(omega)-(L-Arginino)succinate <=> L-arginine + Fumarate in the cytosol. Argininosuccinate Lyase (EC 4.3.2.1), encoded by Vibrio_parahaemolyticus_FORC_008__.RAST.CDS.271.
- L-aspartate + ATP + L-citrulline => AMP + N(omega)-(L-Arginino)succinate + H+ + Diphosphate in the cytosol. Argininosuccinate Synthase (EC 6.3.4.5), encoded by Vibrio_parahaemolyticus_FORC_008__.RAST.CDS.270.
- L-aspartate + ATP + L-glutamine + H2O => AMP + L-asparagine + L-glutamate + H+ + Diphosphate in the cytosol. Asparagine Synthase (Glutamine-Hydrolysing) (EC 6.3.5.4), encoded by Vibrio_parahaemolyticus_FORC_008__.RAST.CDS.2223.
- L-asparagine + H2O => L-aspartate + Ammonium in the cytosol. L-Asparagine Amidohydrolase / Cyanoamino Acid Metabolism / Nitrogen Metabolism Ec:3.5.1.1 Ec:3.5.1.38, encoded by Vibrio_parahaemolyticus_FORC_008__.RAST.CDS.3407.
- L-aspartate => Fumarate + Ammonium in the cytosol. L-aspartase (EC 4.3.1.1), encoded by Vibrio_parahaemolyticus_FORC_008__.RAST.CDS.169.
- 2-Oxoglutarate + L-aspartate <=> L-glutamate + Oxaloacetate in the cytosol. Aspartate Transaminase (EC 2.6.1.1), encoded by Vibrio_parahaemolyticus_FORC_008__.RAST.CDS.3951 or Vibrio_parahaemolyticus_FORC_008__.RAST.CDS.2125 or Vibrio_parahaemolyticus_FORC_008__.RAST.CDS.1113.